One subsystem of Path2Models BMID000000141168, a genome-scale metabolic model of Acidithiobacillus caldus (strain SM-1): 1 reaction and 1 gene.
The model assigns no subsystems; reactions are grouped by the KEGG pathway of their KEGG reaction, so a group may be only a fragment of its pathway. Arrows are two-way because the pipeline did not curate directions.

1. Palmitoyl-CoA hydrolase, EC 3.1.2.2, 3.1.2.22
   H2O + palmitoyl-CoA <-> H(+) + palmitate + CoA  (intracellular)
   Genes: ATC_RS13245 [Atc_2648]

Subsystem: Fatty acid elongation